GCF_016458805.1 (allons42/eBiota): Anaplerotic Reactions
Organism: an organism or community that the file does not name
7 reactions and 11 genes.
The model file names no subsystems; reactions are grouped by the subsystem or pathway that their identifiers have in BiGG, VMH, KEGG or MetaCyc, so a group may be only a fragment of its pathway.

- Isocitrate => Glyoxylate + Succinate in the cytosol. Isocitrate lyase (EC 4.1.3.1), encoded by WP_124829821.1 or WP_124830641.1.
- Acetyl-CoA + Glyoxylate + H2O => CoA + H+ + L-Malate in the cytosol. Malate synthase (EC 2.3.3.9), encoded by WP_175750598.1.
- L-Malate + NADP+ => CO2 + NADPH + Pyruvate in the cytosol. Malic enzyme (NADP) (EC 1.1.1.40), encoded by WP_175752257.1.
- H2O + Diphosphate => H+ + 2 Phosphate in the cytosol. Inorganic diphosphatase (EC 3.6.1.1), encoded by WP_006753432.1 or WP_124825354.1 or WP_124828551.1 or WP_124829562.1 or WP_175751142.1.
- H2O + Inorganic triphosphate => H+ + Phosphate + Diphosphate in the cytosol. Inorganic triphosphatase (EC 3.6.1.25), encoded by WP_124828551.1 or WP_124829562.1 or WP_175751142.1.
- CO2 + H2O + Phosphoenolpyruvate => H+ + Oxaloacetate + Phosphate in the cytosol. Phosphoenolpyruvate carboxylase (EC 4.1.1.31), encoded by WP_124827263.1.
- ATP + Oxaloacetate => ADP + CO2 + Phosphoenolpyruvate in the cytosol. Phosphoenolpyruvate carboxykinase (EC 4.1.1.49), encoded by WP_124829815.1.

Genes: WP_124829821.1, WP_124830641.1, WP_175750598.1, WP_175752257.1, WP_006753432.1, WP_124825354.1, WP_124828551.1, WP_124829562.1, WP_175751142.1, WP_124827263.1, WP_124829815.1